A KEGG organism pathway
Organism: Wolbachia endosymbiont of Drosophila simulans wNo (Prokaryotes > Bacteria > Alphaproteobacteria > Wolbachia)
Derived from the reference map by orthology, which does not show that the pathway is active here.

Reactions:
- L-Glutamate <=> Ammonia + 2-Oxoglutarate. L-Glutamate + NAD+ + H2O <=> 2-Oxoglutarate + Ammonia + NADH + H+ (R00243, EC 1.4.1.2). Catalysed by glutamate dehydrogenase: gdhB (wNo_00880).
- L-Glutamate => L-Glutamine. ATP + L-Glutamate + Ammonia <=> ADP + Orthophosphate + L-Glutamine (R00253, EC 6.3.1.2). Catalysed by glutamine synthetase: glnA (wNo_11390).
- L-Glutamine => Ammonia + L-Glutamate. L-Glutamine + H2O <=> L-Glutamate + Ammonia (R00256, EC 3.5.1.2, 6.3.5.5). Catalysed by carbamoyl-phosphate synthase large subunit: carB (wNo_07130); carbamoyl-phosphate synthase small subunit: carA (wNo_08190); phosphoribosylformylglycinamidine synthase subunit PurQ / glutaminase: wNo_05360.
- L-Glutamine => Carbamoyl phosphate. 2 ATP + L-Glutamine + HCO3- + H2O <=> 2 ADP + Orthophosphate + L-Glutamate + Carbamoyl phosphate (R00575, EC 6.3.5.5). Catalysed by carbamoyl-phosphate synthase large subunit: carB; carbamoyl-phosphate synthase small subunit: carA.
- L-Glutamine => D-Glucosamine 6-phosphate. L-Glutamine + D-Fructose 6-phosphate <=> L-Glutamate + D-Glucosamine 6-phosphate (R00768, EC 2.6.1.16). Catalysed by glutamine---fructose-6-phosphate transaminase (isomerizing): glmS (wNo_08890).
- L-Glutamine => 5-Phosphoribosylamine. 5-Phosphoribosylamine + Diphosphate + L-Glutamate <=> L-Glutamine + 5-Phospho-alpha-D-ribose 1-diphosphate + H2O (R01072, EC 2.4.2.14). Catalysed by amidophosphoribosyltransferase: purF (wNo_07090).
- (S)-1-Pyrroline-5-carboxylate <=> L-Glutamate. (S)-1-Pyrroline-5-carboxylate + NAD+ + 2 H2O <=> L-Glutamate + NADH + H+ (R00707, EC 1.2.1.88). Catalysed by RHH-type transcriptional regulator, proline utilization regulon repressor / proline dehydrogenase / delta 1-pyrroline-5-carboxylate dehydrogenase: putA (wNo_06480).
- (S)-1-Pyrroline-5-carboxylate <=> L-Glutamate. (S)-1-Pyrroline-5-carboxylate + NADP+ + 2 H2O <=> L-Glutamate + NADPH + H+ (R00708, EC 1.2.1.88). Catalysed by RHH-type transcriptional regulator, proline utilization regulon repressor / proline dehydrogenase / delta 1-pyrroline-5-carboxylate dehydrogenase: putA.
- L-Aspartate <=> Oxaloacetate. L-Aspartate + 2-Oxoglutarate <=> Oxaloacetate + L-Glutamate (R00355, EC 2.6.1.1). Catalysed by aspartate aminotransferase: aspC (wNo_04980).
- L-Aspartate => N6-(1,2-Dicarboxyethyl)-AMP. GTP + IMP + L-Aspartate <=> GDP + Orthophosphate + N6-(1,2-Dicarboxyethyl)-AMP (R01135, EC 6.3.4.4). Catalysed by adenylosuccinate synthase: purA (wNo_00680).
- N6-(1,2-Dicarboxyethyl)-AMP => Fumarate. N6-(1,2-Dicarboxyethyl)-AMP <=> Fumarate + AMP (R01083, EC 4.3.2.2). Catalysed by adenylosuccinate lyase: purB (wNo_03540).
- L-Aspartate => N-Carbamoyl-L-aspartate. Carbamoyl phosphate + L-Aspartate <=> Orthophosphate + N-Carbamoyl-L-aspartate (R01397, EC 2.1.3.2). Catalysed by aspartate carbamoyltransferase catalytic subunit: pyrB (wNo_02340).

This pathway is Alanine, aspartate and glutamate metabolism - Wolbachia endosymbiont of Drosophila simulans wNo.
KEGG pathway wed00250
Class: Metabolism > Amino acid metabolism
